BiGGr 562_29032: Membrane Lipid Metabolism
Organism: Escherichia coli (genome 562.29032)
29 reactions and 10 genes.
The model file names no subsystems; reactions are grouped by the subsystem or pathway that their identifiers have in BiGG, VMH, KEGG or MetaCyc, so a group may be only a fragment of its pathway.

1. 3-cis-2-trans-enoyl-CoA isomerase, EC 5.3.3.8
   oleoyl-CoA(4-) <-> trans-2-octadecenoyl-CoA(4-)  (cytosol)
   Genes: KEJEIIOB_01525

2. 3-hydroxyacyl-CoA dehydratase (3-hydroxyoctadecanoyl-CoA), EC 4.2.1.134, 4.2.1.17
   (3S)-3-hydroxyoctadecanoyl-CoA(4-) <-> H2O + trans-2-octadecenoyl-CoA(4-)  (cytosol)
   Genes: KEJEIIOB_03048 or KEJEIIOB_01525
   Rhea 78603

3. 3-cis-2-trans-enoyl-CoA isomerase, EC 5.3.3.8
   (9Z)-myristoleoyl-CoA(4-) <-> trans-tetradec-2-enoyl-CoA(4-)  (cytosol)
   Genes: KEJEIIOB_01525

4. 3-hydroxyacyl-CoA dehydratase (3-hydroxytetradecanoyl-CoA), EC 4.2.1.17, 4.2.1.74
   (S)-3-hydroxytetradecanoyl-CoA(4-) <-> H2O + trans-tetradec-2-enoyl-CoA(4-)  (cytosol)
   Genes: KEJEIIOB_03048 or KEJEIIOB_01525
   Rhea 31171

5. 3-cis-2-trans-enoyl-CoA isomerase, EC 5.3.3.8
   palmitoleoyl-CoA(4-) <-> (E)-hexadec-2-enoyl-CoA(4-)  (cytosol)
   Genes: KEJEIIOB_01525
   Rhea 28771

6. 3-hydroxyacyl-CoA dehydratase (3-hydroxyhexadecanoyl-CoA), EC 4.2.1.17, 4.2.1.74
   (S)-3-hydroxypalmitoyl-CoA(4-) <-> H2O + (E)-hexadec-2-enoyl-CoA(4-)  (cytosol)
   Genes: KEJEIIOB_03048 or KEJEIIOB_01525
   Rhea 31163

7. 3-hydroxyacyl-CoA dehydratase (3-hydroxydecanoyl-CoA), EC 4.2.1.17, 4.2.1.74
   (S)-3-hydroxydecanoyl-CoA(4-) <-> trans-dec-2-enoyl-CoA(4-) + H2O  (cytosol)
   Genes: KEJEIIOB_03048 or KEJEIIOB_01525
   Rhea 31191

8. acetyl-CoA carboxylase, EC 6.4.1.2
   acetyl-CoA(4-) + ATP(4-) + hydrogencarbonate -> ADP(3-) + hydron + malonyl-CoA(5-) + phosphate  (cytosol)
   Genes: KEJEIIOB_03073 and KEJEIIOB_02131 and KEJEIIOB_02130 and KEJEIIOB_00802
   Rhea 11308

9. 3-hydroxyacyl-CoA dehydrogenase (3-oxotetradecanoyl-CoA), EC 1.1.1.211, 1.1.1.35
   3-oxotetradecanoyl-CoA(4-) + hydron + NADH(2-) <-> (S)-3-hydroxytetradecanoyl-CoA(4-) + NAD(1-)  (cytosol)
   Genes: KEJEIIOB_01525 or KEJEIIOB_03048
   Rhea 31167

10. 3-hydroxyacyl-CoA dehydrogenase (3-oxodecanoyl-CoA), EC 1.1.1.211, 1.1.1.35
   3-oxodecanoyl-CoA(4-) + hydron + NADH(2-) <-> (S)-3-hydroxydecanoyl-CoA(4-) + NAD(1-)  (cytosol)
   Genes: KEJEIIOB_01525 or KEJEIIOB_03048
   Rhea 31187

11. 3-hydroxyacyl-CoA dehydrogenase (3-oxododecanoyl-CoA), EC 1.1.1.211, 1.1.1.35
   3-oxolauroyl-CoA(4-) + hydron + NADH(2-) <-> (S)-3-hydroxylauroyl-CoA(4-) + NAD(1-)  (cytosol)
   Genes: KEJEIIOB_01525 or KEJEIIOB_03048
   Rhea 31179

12. 3-hydroxyacyl-CoA dehydratase (3-hydroxydodecanoyl-CoA), EC 4.2.1.17, 4.2.1.74
   (S)-3-hydroxylauroyl-CoA(4-) <-> trans-dodec-2-enoyl-CoA(4-) + H2O  (cytosol)
   Genes: KEJEIIOB_03048 or KEJEIIOB_01525
   Rhea 31075

13. 3-hydroxyacyl-CoA dehydrogenase (3-oxohexadecanoyl-CoA), EC 1.1.1.211, 1.1.1.35
   3-oxopalmitoyl-CoA(4-) + hydron + NADH(2-) <-> (S)-3-hydroxypalmitoyl-CoA(4-) + NAD(1-)  (cytosol)
   Genes: KEJEIIOB_03048 or KEJEIIOB_01525
   Rhea 31159

14. 3-hydroxyacyl-CoA dehydrogenase (acetoacetyl-CoA), EC 1.1.1.35
   acetoacetyl-CoA(4-) + hydron + NADH(2-) <-> (S)-3-hydroxybutanoyl-CoA(4-) + NAD(1-)  (cytosol)
   Genes: KEJEIIOB_01525 or KEJEIIOB_03048
   Rhea 30799

15. 3-hydroxyacyl-CoA dehydratase (3-hydroxybutanoyl-CoA), EC 4.2.1.150, 4.2.1.17, 4.2.1.55
   (S)-3-hydroxybutanoyl-CoA(4-) <-> crotonoyl-CoA(4-) + H2O  (cytosol)
   Genes: KEJEIIOB_03048 or KEJEIIOB_01525
   Rhea 26558

16. 3-hydroxyacyl-CoA dehydrogenase (3-oxohexanoyl-CoA), EC 1.1.1.211, 1.1.1.35
   3-oxohexanoyl-CoA(4-) + hydron + NADH(2-) <-> (S)-3-hydroxyhexanoyl-CoA(4-) + NAD(1-)  (cytosol)
   Genes: KEJEIIOB_01525 or KEJEIIOB_03048
   Rhea 31143

17. 3-hydroxyacyl-CoA dehydratase (3-hydroxyhexanoyl-CoA), EC 4.2.1.17, 4.2.1.74
   (S)-3-hydroxyhexanoyl-CoA(4-) <-> H2O + trans-hex-2-enoyl-CoA(4-)  (cytosol)
   Genes: KEJEIIOB_03048 or KEJEIIOB_01525
   Rhea 30547

18. 3-hydroxyacyl-CoA dehydrogenase (3-oxooctanoyl-CoA), EC 1.1.1.211, 1.1.1.35
   3-oxooctanoyl-CoA(4-) + hydron + NADH(2-) <-> (S)-3-hydroxyoctanoyl-CoA(4-) + NAD(1-)  (cytosol)
   Genes: KEJEIIOB_01525 or KEJEIIOB_03048
   Rhea 31195

19. 3-hydroxyacyl-CoA dehydratase (3-hydroxyoctanoyl-CoA), EC 4.2.1.17, 4.2.1.74
   (S)-3-hydroxyoctanoyl-CoA(4-) <-> H2O + trans-oct-2-enoyl-CoA(4-)  (cytosol)
   Genes: KEJEIIOB_03048 or KEJEIIOB_01525
   Rhea 31199

20. 3-hydroxyacyl-CoA dehydrogenase (3-oxooctadecanoyl-CoA), peroxisomal, EC 1.1.1.35
   3-oxooctadecanoyl-CoA(4-) + hydron + NADH(2-) <-> (3S)-3-hydroxyoctadecanoyl-CoA(4-) + NAD(1-)  (cytosol)
   Genes: KEJEIIOB_01525 or KEJEIIOB_03048
   Rhea 78739

21. acetyl-CoA C-acyltransferase (tetradecanoyl-CoA) (r)
   acetyl-CoA(4-) + myristoyl-CoA(4-) <-> 3-oxopalmitoyl-CoA(4-) + coenzyme A(4-)  (cytosol)
   Genes: KEJEIIOB_03047 or KEJEIIOB_01526
   Rhea 18161

22. acetyl-CoA C-acyltransferase (butanoyl-CoA) (r), EC 2.3.1.16, 2.3.1.9
   acetyl-CoA(4-) + butyryl-CoA(4-) <-> 3-oxohexanoyl-CoA(4-) + coenzyme A(4-)  (cytosol)
   Genes: KEJEIIOB_03047 or KEJEIIOB_01526
   Rhea 31111

23. acetyl-CoA C-acyltransferase (hexanoyl-CoA) (r), EC 2.3.1.9
   acetyl-CoA(4-) + hexanoyl-CoA(4-) <-> 3-oxooctanoyl-CoA(4-) + coenzyme A(4-)  (cytosol)
   Genes: KEJEIIOB_03047 or KEJEIIOB_01526
   Rhea 31203

24. acetyl-CoA C-acyltransferase (octanoyl-CoA) (r), EC 2.3.1.16, 2.3.1.9
   acetyl-CoA(4-) + octanoyl-CoA(4-) <-> 3-oxodecanoyl-CoA(4-) + coenzyme A(4-)  (cytosol)
   Genes: KEJEIIOB_03047 or KEJEIIOB_01526
   Rhea 31087

25. acetyl-CoA C-acyltransferase (decanoyl-CoA) (r), EC 2.3.1.9
   acetyl-CoA(4-) + decanoyl-CoA(4-) <-> 3-oxolauroyl-CoA(4-) + coenzyme A(4-)  (cytosol)
   Genes: KEJEIIOB_01526 or KEJEIIOB_03047
   Rhea 31183

26. acetyl-CoA C-acyltransferase (dodecanoyl-CoA) (r)
   acetyl-CoA(4-) + lauroyl-CoA(4-) <-> 3-oxotetradecanoyl-CoA(4-) + coenzyme A(4-)  (cytosol)
   Genes: KEJEIIOB_03047 or KEJEIIOB_01526
   Rhea 31091

27. acetyl-CoA C-acetyltransferase, EC 2.3.1.9
   2 acetyl-CoA(4-) <-> acetoacetyl-CoA(4-) + coenzyme A(4-)  (cytosol)
   Genes: KEJEIIOB_03164 or KEJEIIOB_03047 or KEJEIIOB_01526
   Rhea 21036

28. acetyl-CoA acyltransferase (hexadecanoyl-CoA), (r)
   3-oxooctadecanoyl-CoA(4-) + coenzyme A(4-) <-> acetyl-CoA(4-) + palmitoyl-CoA(4-)  (cytosol)
   Genes: KEJEIIOB_03047 or KEJEIIOB_01526
   Rhea 35279

29. acetyl-CoA:oxalate CoA-transferase
   acetyl-CoA(4-) + oxalate(2-) <-> acetate + oxalyl-CoA(5-)  (cytosol)
   Genes: KEJEIIOB_03005
   Rhea 37883

Genes: KEJEIIOB_03048, KEJEIIOB_01525, KEJEIIOB_03073, KEJEIIOB_02131, KEJEIIOB_02130, KEJEIIOB_00802, KEJEIIOB_03047, KEJEIIOB_01526, KEJEIIOB_03164, KEJEIIOB_03005